menaquinol-12 biosynthesis in an organism or community that the file does not name
Subsystem of filtered-Reactions.tbl (DriesClose/Validation-PaRMMoSaHN), a genome-scale metabolic model of an organism or community that the file does not name. It holds 3 reactions and 1 gene.

1. rxn04674, EC 2.1.1.163
   S-Adenosyl-L-methionine + Demethylphylloquinone → H+ + S-Adenosyl-homocysteine + Vitamin K1  (cytosol)
   Genes: EABAIN_09005

2. S-adenosylmethione:2-demthylmenaquinole methyltransferase (menaquinone 8), EC 2.1.1.163
   S-Adenosyl-L-methionine + 2-Demethylmenaquinol 8 → H+ + S-Adenosyl-homocysteine + Menaquinol 8  (cytosol)
   Genes: EABAIN_09005

3. RXN-9220, EC 2.1.1.163
   S-Adenosyl-L-methionine + 2-[(2E,6E,10E,14E,18E)-3,7,11,15,19,23-hexamethyltetracosa-2,6,10,14,18,22-hexaen-1-yl]naphthalene-1,4-diol → H+ + S-Adenosyl-homocysteine + Menaquinol6  (cytosol)
   Genes: EABAIN_09005